Pyrimidine catabolism in an organism or community that the file does not name
Subsystem of A3R06 (sirno/niche_expansion_data), a genome-scale metabolic model of an organism or community that the file does not name. It holds 3 reactions and 3 genes.
The model file names no subsystems; reactions are grouped by the subsystem or pathway that their identifiers have in BiGG, VMH, KEGG or MetaCyc, so a group may be only a fragment of its pathway.

1. Dihydropyrimidinase (5,6-dihydrouracil) (DHPM1), EC 3.5.2.2
   5,6-dihydrouracil + H2O => H+ + N-Carbamoyl-beta-alanine  (cytosol)
   Genes: SEED_fig_6666666_289160_peg_3941

2. B-ureidopropionase (UPPN), EC 3.5.1.6
   2 H+ + H2O + N-Carbamoyl-beta-alanine => Beta-Alanine + CO2 + Ammonium  (cytosol)
   Genes: SEED_fig_6666666_289160_peg_1484

3. Dihydrouracil dehydrogenase (NADP) (DURAD), EC 1.3.1.2
   5,6-dihydrouracil + NADP+ <=> H+ + NADPH + Uracil  (cytosol)
   Genes: SEED_fig_6666666_289160_peg_1482

Genes: SEED_fig_6666666_289160_peg_3941, SEED_fig_6666666_289160_peg_1482, SEED_fig_6666666_289160_peg_1484